One subsystem of iAP1008 (ZenglerLab/AspergillusGEM), a genome-scale metabolic model of an organism or community that the file does not name: 19 reactions and 27 genes.

1. Aldehyde dehydrogenase  3 aminopropanal  NAD, EC 1.2.1, 1.2.1.19, 1.2.1.3
   H2O + NAD+ + 3 Aminopropanal => Beta-Alanine + 2 H+ + NADH  (_c)
   Genes: APT_7601 or APT_4217 or APT_3032 or APT_10040 or APT_7601 or APT_7601 or APT_9452 or APT_10395 or APT_5004 or APT_7601 or APT_2481 or APT_4497

2. Pantothenate synthase, EC 6.3.2.1
   Beta-Alanine + ATP + (R)-Pantoate => AMP + H+ + (R)-Pantothenate + Diphosphate  (_c)
   Genes: APT_9081 or APT_8227 or APT_4499 or APT_9081

3. Pantothenate kinase, EC 2.7.1.33
   ATP + (R)-Pantothenate => D-4'-Phosphopantothenate + ADP + H+  (_c)
   Genes: APT_1672

4. 4'-Phosphopantothenate:L-cysteine ligase
   D-4'-Phosphopantothenate + ATP + L-Cysteine => AMP + H+ + Diphosphate + N-((R)-4-Phosphopantothenoyl)-L-cysteine  (_c)
   Genes: APT_2735

5. L-cysteine carboxy-lyase
   H+ + N-((R)-4-Phosphopantothenoyl)-L-cysteine => CO2 + Pantetheine 4'-phosphate  (_c)
   Genes: APT_10348

6. 4'-Phosphopantothenate:L-cysteine ligase (CTP)
   D-4'-Phosphopantothenate + CTP + L-Cysteine => CMP + H+ + Diphosphate + N-((R)-4-Phosphopantothenoyl)-L-cysteine  (_c)
   Genes: APT_2735

7. Biotin synthase, EC 2.8.1.6
   Dethiobiotin + Sulfur <=> Biotin + 2 H+  (_c)
   Genes: APT_1409

8. Biotin acetyl CoA carboxylase ligase, EC 6.2.1.11, 6.3.4.10, 6.3.4.11
   ATP + Biotin + H+ => Diphosphate + Biotinyl 5 AMP  (_c)
   Genes: APT_8054

9. CoA hydrolase  peroxisomal, EC 3, 3.6.1.-
   CoA + H2O => 2 H+ + Pantetheine 4'-phosphate + Adenosine 3',5'-bisphosphate  (_x)
   Genes: APT_637

10. ATP:dephospho-CoA 3'-phosphotransferase
   ATP + Dephospho-CoA => ADP + CoA + H+  (_c)
   Genes: APT_10927 or APT_3819

11. ATP:pantothenoyl-L-cysteine 4'-phosphotransferase, EC 2.7.1.33
   ATP + N-((R)-pantothenoyl)-L-cysteine => ADP + H+ + N-((R)-4-Phosphopantothenoyl)-L-cysteine  (_c)
   Genes: APT_8403

12. ATP:pantetheine 4'-phosphotransferase, EC 2.7.1.33, 2.7.1.34
   ATP + Pantetheine => ADP + H+ + Pantetheine 4'-phosphate  (_c)
   Genes: APT_8403

13. 5,10-Methylenetetrahydrofolate:3-methyl-2-oxobutanoate hydroxymethyltransferase, EC 2.1.2.11
   3-Methyl-2-oxobutanoate + H2O + 5,10-Methylenetetrahydrofolate => 2-Dehydropantoate + 5,6,7,8-Tetrahydrofolate  (_m)
   Genes: APT_2380 or APT_6180

14. 2 dehydropantoate 2 reductase  mitochondrial, EC 1.1.1.169
   2-Dehydropantoate + H+ + NADPH => NADP+ + (R)-Pantoate  (_m)
   Genes: APT_4230

15. Pantoate:beta-alanine ligase (AMP-forming), EC 6.3.2.1
   ATP + (R)-Pantoate + beta-Alanine => AMP + 3 H+ + Diphosphate + (R)-Pantothenate  (_m)
   Genes: APT_164

16. Acyl carrier protein synthase mitochondrial, EC 3, 3.6.1.-
   CoA + H2O => 2 H+ + Pantetheine 4'-phosphate + Adenosine 3',5'-bisphosphate  (_m)

17. Dephospho CoA kinase mitochondrial, EC 2.7.1.24
   ATP [_m] + Dephospho-CoA [_x] => ADP [_m] + CoA [_m] + H+ [_m]

18. 3-methyl-2-oxobutanoate hydroxymethyltransferase, EC 2.1.2.11
   3-Methyl-2-oxobutanoate + H2O + 5,10-Methylenetetrahydrofolate => 2-Dehydropantoate + 5,6,7,8-Tetrahydrofolate  (_c)
   Genes: APT_8486

19. 2-dehydropantoate formaldehyde-lyase (3-methyl-2-oxobutanoate-forming), EC 2.1.2.11, 4.1.2.12
   2-Dehydropantoate <=> 3-Methyl-2-oxobutanoate + Formaldehyde  (_c)
   Genes: APT_2183

Subsystem: Pantothenate and CoA Biosynthesis